Degradation of flavonoids - Saccharolobus islandicus L.D.8.5
KEGG pathway sii00946
Organism: Saccharolobus islandicus L.D.8.5 (Prokaryotes > Archaea > Thermoproteota > Saccharolobus)
The steps and any description are KEGG's general ones. This genome's genes are matched to them by orthology.
Only part of this genome's gene assignments is listed here.
Class: Metabolism > Biosynthesis of other secondary metabolites

[Reactions]
  Rutin => Isoquercitrin. Rutin + H2O <=> Isoquercitrin + beta-L-Rhamnose (R13063, EC 3.2.1.40). Catalysed by alpha-L-rhamnosidase: LD85_2626.
  Naringin => Naringenin 7-O-beta-D-glucoside. Naringin + H2O <=> Naringenin 7-O-beta-D-glucoside + beta-L-Rhamnose (R13064, EC 3.2.1.40). Catalysed by alpha-L-rhamnosidase: LD85_2626.
